One subsystem of 698954.3 (emmamglass/bacterialvaginosis_interactions), a genome-scale metabolic model of Gardnerella vaginalis 6420B: 6 reactions and 10 genes.
The model file names no subsystems; reactions are grouped by the subsystem or pathway that their identifiers have in BiGG, VMH, KEGG or MetaCyc, so a group may be only a fragment of its pathway.
The model names genes by KEGG entries, such as lagg:B0E33_10030. These are probably homologs, not this organism's own genes.

1. 2-phenylacetamide amidohydrolase, EC 3.5.1.4
   2-Phenylacetamide + H2O + H+ ⇌ NH3 + PACT  (cytosol)
   Genes: lagg:B0E33_10030 or vei:Veis_0353

2. Phenylacetate-Coa Ligase, EC 6.2.1.30
   CoA + PACT + ATP → PPi + AMP + Phenylacetyl-CoA + 2 H+  (cytosol)
   Genes: dov:DSCO28_35770 or dba:Dbac_1405 or dwd:DSCW_47150

3. N-Benzoylglycine amidohydrolase, EC 3.5.1.32
   Hippurate + H2O ⇌ Glycine + Benzoate  (cytosol)
   Genes: bstg:WT74_21855

4. Phenylpyruvate keto-enol-isomerase, EC 5.3.2.1
   Phenylpyruvate ⇌ enol-Phenylpyruvate  (cytosol)
   Genes: pmf:P9303_17651

5. Phenylalanine Transaminase, EC 2.6.1.1, 2.6.1.5, 2.6.1.57
   L-Glutamate + Phenylpyruvate ⇌ 2-Oxoglutarate + L-Phenylalanine  (cytosol)
   Genes: gva:HMPREF0424_0235 or gva:HMPREF0424_1220

6. Acetaldehyde Dehydrogenase (Acetylating), EC 1.2.1.10
   Acetaldehyde + NAD + CoA ⇌ NADH + Acetyl-CoA + H+  (cytosol)
   Genes: gva:HMPREF0424_0254

Genes: dov:DSCO28_35770, dba:Dbac_1405, dwd:DSCW_47150, lagg:B0E33_10030, vei:Veis_0353, bstg:WT74_21855, pmf:P9303_17651, gva:HMPREF0424_0235, gva:HMPREF0424_1220, gva:HMPREF0424_0254

Subsystem: Phenylalanine metabolism